Cardiolipin Biosynthesis CL(14:0/14:0/18:1(9Z)/18:3(9Z,12Z,15Z)) (SMP0082732, PW083750)

Organism: Caenorhabditis elegans
Category: Metabolite Pathway / Metabolic

Description:
Cardiolipin (CL) is an important component of the inner mitochondrial membrane where it constitutes about 20% of the total lipid composition. It is essential for the optimal function of numerous enzymes that are involved in mitochondrial energy metabolism (Wikipedia). Cardiolipin biosynthesis occurs mainly in the mitochondria, but there also exists an alternative synthesis route for CDP-diacylglycerol that takes place in the endoplasmic reticulum. This second route may supplement this pathway. All membrane-localized enzymes are coloured dark green in the image. First, dihydroxyacetone phosphate (or glycerone phosphate) from glycolysis is used by the cytosolic enzyme glycerol-3-phosphate dehydrogenase [NAD(+)] to synthesize sn-glycerol 3-phosphate. Second, the mitochondrial outer membrane enzyme glycerol-3-phosphate acyltransferase esterifies an acyl-group to the sn-1 position of sn-glycerol 3-phosphate to form 1-acyl-sn-glycerol 3-phosphate (lysophosphatidic acid or LPA). Third, the enzyme 1-acyl-sn-glycerol-3-phosphate acyltransferase converts LPA into phosphatidic acid (PA or 1,2-diacyl-sn-glycerol 3-phosphate) by esterifying an acyl-group to the sn-2 position of the glycerol backbone. PA is then transferred to the inner mitochondrial membrane to continue cardiolipin synthesis. Fourth, magnesium-dependent phosphatidate cytidylyltransferase catalyzes the conversion of PA into CDP-diacylglycerol. Fifth, CDP-diacylglycerol--glycerol-3-phosphate 3-phosphatidyltransferase synthesizes phosphatidylglycerophosphate (PGP). Sixth, phosphatidylglycerophosphatase and protein-tyrosine phosphatase dephosphorylates PGP to form phosphatidylglycerol (PG). Last, cardiolipin synthase catalyzes the synthesis of cardiolipin by transferring a phosphatidyl group from a second CDP-diacylglycerol to PG.

Proteins:
Probable glycerol-3-phosphate dehydrogenase 2 (gpdh-2, P34517); Probable cardiolipin synthase (CMP-forming) (crls-1, O01916); Uncharacterized protein (F13D11.3, Q19388); CDP-diacylglycerol--glycerol-3-phosphate 3-phosphatidyltransferase (pgs-1, Q9BL79); Phosphatidate cytidylyltransferase (cdgs-1, P53439); Putative 1-acyl-sn-glycerol-3-phosphate acyltransferase acl-1 (acl-1, Q93841); Probable glycerol-3-phosphate acyltransferase, mitochondrial (acl-6, Q22949)

Metabolites:
CDP-DG(14:0/14:0); CDP-DG(18:1(9Z)/18:3(9Z,12Z,15Z)); CL(14:0/14:0/18:1(9Z)/18:3(9Z,12Z,15Z)); Coenzyme A; Cytidine monophosphate; Cytidine triphosphate; Dihydroxyacetone phosphate; Glycerol 3-phosphate; Hydrogen Ion; LPA(14:0/0:0); NAD; NADH; PA(14:0/14:0); PG(14:0/14:0); PGP(14:0/14:0); Phosphate; Pyrophosphate; Tetradecanoyl-CoA; Water

Reactions and transport:
1. NADH + Dihydroxyacetone phosphate + Hydrogen Ion => NAD + Glycerol 3-phosphate; catalysed by Glycerol-3-phosphate dehydrogenase [NAD(+)], cytoplasmic (gpdh-2)
2. Tetradecanoyl-CoA + Glycerol 3-phosphate => Coenzyme A + LPA(14:0/0:0); catalysed by Probable glycerol-3-phosphate acyltransferase, mitochondrial (acl-6)
3. LPA(14:0/0:0) + Tetradecanoyl-CoA => Coenzyme A + PA(14:0/14:0); catalysed by Putative 1-acyl-sn-glycerol-3-phosphate acyltransferase acl-1 (acl-1)
4. Transport: PA(14:0/14:0) [Mitochondrial Outer Membrane] => PA(14:0/14:0) [Mitochondrial Inner Membrane]
5. PA(14:0/14:0) + Cytidine triphosphate => CDP-DG(14:0/14:0) + Pyrophosphate; catalysed by Phosphatidate cytidylyltransferase (cdgs-1); EC 2.7.7.41
6. CDP-DG(14:0/14:0) + Glycerol 3-phosphate => Cytidine monophosphate + PGP(14:0/14:0); catalysed by CDP-diacylglycerol--glycerol-3-phosphate 3-phosphatidyltransferase (pgs-1); EC 2.7.8.5
7. Water + PGP(14:0/14:0) => PG(14:0/14:0) + Phosphate; catalysed by Uncharacterized protein (F13D11.3)
8. CDP-DG(18:1(9Z)/18:3(9Z,12Z,15Z)) + PG(14:0/14:0) => Cytidine monophosphate + CL(14:0/14:0/18:1(9Z)/18:3(9Z,12Z,15Z)); catalysed by Probable cardiolipin synthase (CMP-forming) (crls-1)

Linked pathways:
Glycolysis via Dihydroxyacetone phosphate

References:
PMID 22409430, PMID 28978773, PMID 26121959, PMID 7906398, PMID 9851916, PMID 24449268